Methionine and cysteine metabolism in Campylobacter jejuni subsp jejuni 140 16
Subsystem of AGORA2 Campylobacter jejuni subsp jejuni 140 16, a genome-scale metabolic model of Campylobacter jejuni subsp jejuni 140 16, version 2.01. It holds 17 reactions and 20 genes.

- 5 Methyltetrahydropteroyltri L glutamate + S-Adenosyl-L-homocysteine + H+ <-> S-Adenosyl-L-methionine + Tetrahydropteroyltri L glutamate in the cytosol. Methyltransferase (EC 2.1.1.-), encoded by WP_002919774.1 or CJE4_RS07225.
- 3 S-Adenosyl-L-methionine <-> 3 5-Methylthioadenosine + 4 H+ + Nicotianamine in the cytosol. S-adenosyl-L-methionine:S-adenosyl-L-methionine 3-amino-3-carboxypropyltransferase, encoded by CJE4_RS01515.
- 3-Mercaptolactate + NAD+ <-> H+ + 3-mercaptopyruvate + NADH in the cytosol. 3-Mercaptolactate:NAD+ Oxidoreductase (EC 1.1.1.27), encoded by CJE4_RS02770 or WP_002884440.1.
- 3-mercaptopyruvate + Sulfite -> Pyruvate + thiosulfate(2-) in the cytosol. 3-Mercaptopyruvate:Cyanide Sulfurtransferase (EC 2.8.1.2), encoded by CJE4_RS05325 or WP_002873256.1.
- O-Acetyl-L-serine + Reduced thioredoxin + thiosulfate(2-) <-> Acetate + L-cysteine + H+ + Sulfite + Oxidized thioredoxin in the cytosol. cysteine synthase (Thiosulfate) (EC 2.5.1.47), encoded by CJE4_RS01515.
- L-cysteine + H2O -> Hydrogen sulfide + Ammonium + Pyruvate in the cytosol. Cysteine Desulfhydrase (EC 4.4.1.1), encoded by WP_002896852.1 or CJE4_RS02205.
- O-Acetyl-L-serine + Hydrogen sulfide -> Acetate + L-cysteine + H+ in the cytosol. cysteine synthase (EC 2.5.1.47), encoded by 889215.3.1481_5.peg.
- L-Methionine Sulfoxide + Reduced thioredoxin <-> H2O + L-methionine + Oxidized thioredoxin in the cytosol. L-methionine-S-oxide reductase, reversible (EC 1.8.4.13, 1.8.4.14), encoded by CJE4_RS06615.
- ATP + H2O + L-methionine -> S-Adenosyl-L-methionine + phosphate + Diphosphate in the cytosol. Methionine Adenosyltransferase (EC 2.5.1.6), encoded by CJE4_RS05755.
- hydrogen cyanide + 3-mercaptopyruvate -> H+ + Pyruvate + thiocyanate in the cytosol. 3-Mercaptopyruvate Sulfurtransferase (EC 2.8.1.2), encoded by CJE4_RS05325 or WP_002873256.1.
- S-Ribosyl-L-homocysteine -> 4,5-dihydroxy-2,3-pentanedione + L-homocysteine in the cytosol. S-ribosylhomocysteine cleavage enzyme (EC 4.4.1.21), encoded by CJE4_RS07210 or WP_002857890.1.
- L-homocysteine + L-serine -> L-cystathionine + H2O in the cytosol. Cystathionine Beta-Synthase (EC 4.2.1.22), encoded by 889215.3.1481_5.peg.
- L-cystathionine + H2O -> L-homocysteine + Ammonium + Pyruvate in the cytosol. cystathionine b-lyase (EC 4.4.1.8), encoded by 889215.3.1337_18.peg.
- 5 Methyltetrahydropteroyltri L glutamate + L-homocysteine -> L-methionine + Tetrahydropteroyltri L glutamate in the cytosol. 5 methyltetrahydropteroyltriglutamate homocysteine S methyltransferase (EC 2.1.1.14), encoded by 889215.3.307_18.peg.
- Acetyl-CoA + L-serine -> O-Acetyl-L-serine + CoA in the cytosol. Serine acetyltransferase (EC 2.3.1.30), encoded by 889215.3.1374_1.peg.
- 2 Ferrocytochrome C + 2 H+ + sulfate -> 2 Ferricytochrome c + H2O + Sulfite in the cytosol. Sulfate reductase (EC 1.8.2.1), encoded by WP_002857273.1.
- L-serine -> Ammonium + Pyruvate in the cytosol. L-Serine Ammonia-Lyase Ec:4.3.1.17, encoded by WP_002851484.1 or (CJE4_RS02915 and CJE4_RS02915).